Organism: Aeromonas caviae Ae398
Category: Metabolite Pathway / Metabolic
Propagated by homology from SMP0000925

## Summary
The biosynthesis of folic acid begins as a product of purine nucleotides de novo biosynthesis pathway. Purine nucleotides are involved in a reaction with water through a GTP cyclohydrolase 1 protein complex, resulting in a hydrogen ion, formic acid and 7,8-dihydroneopterin 3-triphosphate. The latter compound is dephosphorylated through a dihydroneopterin triphosphate pyrophosphohydrolase resulting in the release of a pyrophosphate, hydrogen ion and 7,8-dihydroneopterin 3-phosphate. The latter product reacts with water spontaneously resulting in the release of a phosphate and a 7,8 -dihydroneopterin. 7,8 -dihydroneopterin reacts with a dihydroneopterin aldolase, releasing a glycoaldehyde and 6-hydroxymethyl-7,9-dihydropterin. Continuing, 6-hydroxymethyl-7,9-dihydropterin is phosphorylated with a ATP-driven 6-hydroxymethyl-7,8-dihydropterin pyrophosphokinase resulting in a (2-amino-4-hydroxy-7,8-dihydropteridin-6-yl)methyl diphosphate. Chorismate is metabolized by reacting with L-glutamine through a 4-amino-4-deoxychorismate synthase resulting in L-glutamic acid and 4-amino-4-deoxychorismate. The latter product is then catalyzed via an aminodeoxychorismate lyase resulting in pyruvic acid, hydrogen ion and p-aminobenzoic acid. (2-amino-4-hydroxy-7,8-dihydropteridin-6-yl)methyl diphosphate and p-aminobenzoic acid react with the help of a dihydropteroate synthase resulting in pyrophosphate and 7,8-dihydropteroic acid. This compound then reacts with L-glutamic acid through an ATP driven bifunctional folylpolyglutamate synthease / dihydrofolate synthease resulting in a 7,8-dihydrofolate monoglutamate. 7,8-dihydrofolate monoglutamate is then reduced via a NADPH mediated dihydrofolate reductase resulting in a tetrahydrofate which will continue and become a metabolite of the folate pathway

Pathway: Folate Biosynthesis (SMP0429703)